Organism: Bacteroides sp. D2
Category: Metabolite Pathway / Metabolic
Propagated by homology from SMP0001065

## Description
Phospholipids are membrane components in E. coli. The major phospholipids of E. coli are phosphatidylethanolamine, phosphatidylglycerol, and cardiolipin. All phospholipids contain sn-glycerol-3-phosphate esterified with fatty acids at the sn-1 and sn-2 positions. The reaction starts from a glycerone phosphate (dihydroxyacetone phosphate) produced in glycolysis. The glycerone phosphate is transformed into an sn-glycerol 3-phosphate (glycerol 3 phosphate) by NADPH-driven glycerol-3-phosphate dehydrogenase. sn-Glycerol 3-phosphate is transformed to a 1-acyl-sn-glycerol 3-phosphate (lysophosphatidic acid). This can be achieved by an sn-glycerol-3-phosphate acyltransferase that interacts either with a long-chain acyl-CoA or with an acyl-[acp]. The 1-acyl-sn-glycerol 3-phosphate is transformed into a 1,2-diacyl-sn-glycerol 3-phosphate (phosphatidic acid) through a 1-acylglycerol-3-phosphate O-acyltransferase. This compound is then converted into a CPD-diacylglycerol through a CTP phosphatidate cytididyltransferase. CPD-diacylglycerol can be transformed either into an L-1-phosphatidylserine or an L-1-phosphatidylglycerol-phosphate through a phosphatidylserine synthase or a phosphatidylglycerophosphate synthase, respectively. The L-1-phosphatidylserine transforms into L-1-phosphatidylethanolamine through a phosphatidylserine decarboxylase. On the other hand, L-1-phosphatidylglycerol-phosphate gets transformed into an L-1-phosphatidyl-glycerol through a phosphatidylglycerophosphatase. These 2 products combine to produce a cardiolipin and an ethanolamine. The L-1 phosphatidyl-glycerol can also interact with cardiolipin synthase resulting in a glycerol and a cardiolipin.

## Reactions among these elements
1. PG(19:0cycw7/14:0) + PG(14:0/18:1(9Z)) => Glycerol + CL(14:0/18:1(9Z)/19:0cycw7/14:0); catalysed by cardiolipin synthase
2. LysoPA(14:0/0:0) + Oleoyl-CoA => Coenzyme A + PA(14:0/18:1(9Z)); catalysed by 1-Acyl-sn-glycerol-3-phosphate acyltransferase
3. PA(14:0/18:1(9Z)) + Hydrogen Ion + Cytidine triphosphate => Pyrophosphate + CDP-DG(14:0/18:1(9Z)); catalysed by Phosphatidate cytidylyltransferase

## Proteins
Glycerol-3-phosphate dehydrogenase; 1-acyl-sn-glycerol-3-phosphate acyltransferase; Phosphatidate cytidylyltransferase; Cardiolipin synthase; CDP-diacylglycerol--serine O-phosphatidyltransferase; Pyruvate dehydrogenase

## Genes in the diagram
BSGG_1877, BSGG_0730, BSGG_3698

## Metabolites
acyl-[acp] ; a holo-[acyl-carrier protein]; Carbon dioxide; CDP-DG(14:0/18:1(9Z)); CDP-DG(19:0cycw7/14:0); CL(14:0/18:1(9Z)/19:0cycw7/14:0); Coenzyme A; Cytidine monophosphate; Cytidine triphosphate; Dihydroxyacetone phosphate; Ethanolamine; Glycerol; Glycerol 3-phosphate; Hydrogen Ion; L-Serine; LysoPA(14:0/0:0); NADP; NADPH; Oleoyl-CoA; PA(14:0/18:1(9Z)); PE(14:0/18:1(9Z)); PG(14:0/18:1(9Z)); PG(19:0cycw7/14:0); PGP(19:0cycw7/14:0); Phosphate; Phosphatidic Acid; Protein; PS(14:0/18:1(9Z)); Pyrophosphate; Tetradecanoyl-CoA ; Water

Pathway: Phospholipid Biosynthesis CL(14:0/18:1(9Z)/19:0cycw7/14:0) (SMP0630357)